A KEGG organism pathway
Organism: Furfurilactobacillus rossiae (Prokaryotes > Bacteria > Bacilli > Furfurilactobacillus)
Projected from a reference pathway through KEGG orthologs, so not all of it need apply to this organism.
Only part of this genome's gene assignments is listed here. (part 4 of 4)

[Further reactions]
- N-Acylsphingosine <=> Glucosylceramide. Glucosylceramide + H2O <=> D-Glucose + N-Acylsphingosine (R01498, EC 3.2.1.45). Catalysed by glucosylceramidase: LROSL1_1257.
- Propanoate <=> Propanoyl-CoA. Acetyl-CoA + Propanoate <=> Acetate + Propanoyl-CoA (R00928, EC 2.8.3.1). Catalysed by propionate CoA-transferase: LROSL1_1629.
- Propanoate <=> Propanoyl phosphate. ATP + Propanoate <=> ADP + Propanoyl phosphate (R01353, EC 2.7.2.1). Catalysed by acetate kinase: LROSL1_1556, LROSL1_1719.
- myo-Inositol 4-phosphate <=> myo-Inositol. myo-Inositol 4-phosphate + H2O <=> myo-Inositol + Orthophosphate (R01186, EC 3.1.3.25). Catalysed by myo-inositol-1(or 4)-monophosphatase: LROSL1_1450, LROSL1_1552.
- Glycerone <=> Glycerol. Glycerol + NAD+ <=> Glycerone + NADH + H+ (R01034, EC 1.1.1.6). Catalysed by glycerol dehydrogenase: LROSL1_0646.
- Agmatine <=> N-Carbamoylputrescine. Agmatine + H2O <=> N-Carbamoylputrescine + Ammonia (R01416, EC 3.5.3.12). Catalysed by agmatine deiminase: LROSL1_1510, LROSL1_1512.
- 3,4-Dihydroxymandelaldehyde <=> 3,4-Dihydroxyphenylethyleneglycol. 3,4-Dihydroxyphenylethyleneglycol + NAD+ <=> 3,4-Dihydroxymandelaldehyde + NADH + H+ (R04880, EC 1.1.1.1). Catalysed by alcohol dehydrogenase: LROSL1_0248, LROSL1_0550; acetaldehyde dehydrogenase / alcohol dehydrogenase: LROSL1_2271; alcohol dehydrogenase, propanol-preferring: LROSL1_2287.
- Creatinine <=> N-Methylhydantoin. Creatinine + H2O <=> N-Methylhydantoin + Ammonia (R02922, EC 3.5.4.21). Catalysed by cytosine/creatinine deaminase: LROSL1_1649.
- 3'-Phosphoadenylyl sulfate <=> Adenylyl sulfate. 3'-Phosphoadenylyl sulfate + H2O <=> Adenylyl sulfate + Orthophosphate (R00508, EC 3.1.3.7). Catalysed by bifunctional oligoribonuclease and PAP phosphatase NrnA: LROSL1_0777, LROSL1_1753.
- Galactitol <=> Galactitol 1-phosphate. Galactitol + Protein N(pi)-phospho-L-histidine <=> Galactitol 1-phosphate + Protein histidine (R05570, EC 2.7.1.200). Catalysed by galactitol PTS system EIIA component: LROSL1_0491; galactitol PTS system EIIB component: LROSL1_0493; galactitol PTS system EIIC component: LROSL1_0492, LROSL1_1521.
- D-Galactose <=> D-Tagatose (R13545, EC 5.3.1.4). Catalysed by L-arabinose isomerase: LROSL1_0352.
- UDP-L-arabinose <=> UDP-L-arabinofuranose (R09009, EC 5.4.99.9). Catalysed by UDP-galactopyranose mutase: LROSL1_0901.
- Arabinan <=> L-Arabinose. Arabinan + H2O <=> Arabinan + L-Arabinose (R01762, EC 3.2.1.55). Catalysed by alpha-L-arabinofuranosidase: LROSL1_0333.
- Lactose <=> alpha-D-Glucose + D-Galactose. Lactose + H2O <=> alpha-D-Glucose + D-Galactose (R01678, EC 3.2.1.23). Catalysed by beta-galactosidase: LROSL1_2023, LROSL1_2024.
- Raffinose <=> Sucrose. Raffinose + H2O <=> D-Galactose + Sucrose (R01103, EC 3.2.1.22). Catalysed by alpha-galactosidase: LROSL1_2091.
- Melibiose <=> D-Glucose. Melibiose + H2O <=> D-Galactose + D-Glucose (R01101, EC 3.2.1.22). Catalysed by alpha-galactosidase: LROSL1_2091.
- D-Gal alpha 1->6D-Gal alpha 1->6D-Glucose <=> D-Galactose. D-Gal alpha 1->6D-Gal alpha 1->6D-Glucose + H2O <=> D-Galactose + Melibiose (R05549, EC 3.2.1.22). Catalysed by alpha-galactosidase: LROSL1_2091.
- Raffinose <=> Stachyose. Stachyose + H2O <=> Raffinose + D-Galactose (R03634, EC 3.2.1.22). Catalysed by alpha-galactosidase: LROSL1_2091.
- sn-Glycerol 3-phosphate <=> Glycerone phosphate. sn-Glycerol 3-phosphate + NAD+ <=> Glycerone phosphate + NADH + H+ (R00842, EC 1.1.1.94). Catalysed by glycerol-3-phosphate dehydrogenase (NAD(P)+): LROSL1_1948.
- sn-Glycerol 3-phosphate <=> Glycerone phosphate. sn-Glycerol 3-phosphate + NADP+ <=> Glycerone phosphate + NADPH + H+ (R00844, EC 1.1.1.94). Catalysed by glycerol-3-phosphate dehydrogenase (NAD(P)+): LROSL1_1948.
- sn-Glycerol 3-phosphate <=> Glycerol. ATP + Glycerol <=> ADP + sn-Glycerol 3-phosphate (R00847, EC 2.7.1.30). Catalysed by glycerol kinase: LROSL1_1223, LROSL1_2340.
- sn-Glycerol 3-phosphate <=> 1-Acyl-sn-glycerol 3-phosphate. Acyl phosphate + sn-Glycerol 3-phosphate <=> 1-Acyl-sn-glycerol 3-phosphate + Orthophosphate (R12241, EC 2.3.1.275). Catalysed by acyl phosphate:glycerol-3-phosphate acyltransferase: LROSL1_1288.
- 1,2-Diacyl-sn-glycerol <=> Phosphatidate. ATP + 1,2-Diacyl-sn-glycerol <=> ADP + Phosphatidate (R02240, EC 2.7.1.107). Catalysed by diacylglycerol kinase (ATP): LROSL1_0860.
- 1,2-Diacyl-sn-glycerol <=> 3-D-Glucosyl-1,2-diacylglycerol. UDP-glucose + 1,2-Diacyl-sn-glycerol <=> UDP + 3-D-Glucosyl-1,2-diacylglycerol (R02689, EC 2.4.1.336). Catalysed by 1,2-diacylglycerol 3-beta-glucosyltransferase: LROSL1_p60004.
- Diglucosyldiacylglycerol <=> Glycerophosphoglycoglycerolipid. Phosphatidylglycerol + Diglucosyldiacylglycerol <=> 1,2-Diacyl-sn-glycerol + Glycerophosphoglycoglycerolipid (R05081, EC 2.7.8.20). Catalysed by lipoteichoic acid synthase: LROSL1_0942, LROSL1_2186.
- 1,2-Diacyl-sn-glycerol <=> 1,2-Diacyl-3-alpha-D-glucosyl-sn-glycerol. UDP-glucose + 1,2-Diacyl-sn-glycerol <=> UDP + 1,2-Diacyl-3-alpha-D-glucosyl-sn-glycerol (R10850, EC 2.4.1.337). Catalysed by 1,2-diacylglycerol 3-alpha-glucosyltransferase: LROSL1_0938.
- alpha-Kojibiosyldiacylglycerol <=> Glycerophosphoglycoglycerolipid. Phosphatidylglycerol + alpha-Kojibiosyldiacylglycerol <=> 1,2-Diacyl-sn-glycerol + Glycerophosphoglycoglycerolipid (R10849, EC 2.7.8.20). Catalysed by lipoteichoic acid synthase: LROSL1_0942, LROSL1_2186.
- N-Acetyl-D-glucosamine 6-phosphate <=> D-Glucosamine 6-phosphate. N-Acetyl-D-glucosamine 6-phosphate + H2O <=> D-Glucosamine 6-phosphate + Acetate (R02059, EC 3.5.1.25). Catalysed by N-acetylglucosamine-6-phosphate deacetylase: LROSL1_0738.
- Lactosylceramide <=> Globotriaosylceramide. H2O + Globotriaosylceramide <=> D-Galactose + Lactosylceramide (R05961, EC 3.2.1.22). Catalysed by alpha-galactosidase: LROSL1_2091.
- Globotriaosylceramide <=> Globoside. H2O + Globoside <=> N-Acetyl-D-galactosamine + Globotriaosylceramide (R05963, EC 3.2.1.52). Catalysed by hexosaminidase: LROSL1_0371.
- GM3 <=> GM2. GM2 + H2O <=> GM3 + N-Acetyl-D-galactosamine (R06004, EC 3.2.1.52). Catalysed by hexosaminidase: LROSL1_0371.
- Ethanolamine <=> Acetaldehyde. Ethanolamine <=> Acetaldehyde + Ammonia (R00749, EC 4.3.1.7). Catalysed by ethanolamine ammonia-lyase large subunit: LROSL1_1545; ethanolamine ammonia-lyase small subunit: LROSL1_1544.
- CDP-diacylglycerol <=> Phosphatidylglycerophosphate. CDP-diacylglycerol + sn-Glycerol 3-phosphate <=> CMP + Phosphatidylglycerophosphate (R01801, EC 2.7.8.5). Catalysed by CDP-diacylglycerol---glycerol-3-phosphate 3-phosphatidyltransferase: LROSL1_1768.
- Phosphatidylglycerophosphate <=> Phosphatidylglycerol. Phosphatidylglycerophosphate + H2O <=> Phosphatidylglycerol + Orthophosphate (R02029, EC 3.1.3.27). Catalysed by phosphatidylglycerophosphatase: LROSL1_1069.
- D-Glucose 6-phosphate <=> D-Glucose. ATP + D-Glucose <=> ADP + D-Glucose 6-phosphate (R00299, EC 2.7.1.2). Catalysed by glucokinase: LROSL1_1853.
- D-Glucose 6-phosphate <=> D-Fructose 6-phosphate (R00771, EC 5.3.1.9). Catalysed by glucose-6-phosphate isomerase: LROSL1_1851.
- Lactosylceramide <=> Glucosylceramide. Lactosylceramide + H2O <=> Glucosylceramide + D-Galactose (R03355, EC 3.2.1.23). Catalysed by beta-galactosidase: LROSL1_2023, LROSL1_2024.
- Lactosylceramide sulfate <=> Gangliotriaosylceramide-II3 sulfate. Gangliotriaosylceramide-II3 sulfate + H2O <=> Lactosylceramide sulfate + N-Acetyl-D-galactosamine (R12963, EC 3.2.1.52). Catalysed by hexosaminidase: LROSL1_0371.
- Cys-Gly <=> Glycine + L-Cysteine. Cys-Gly + H2O <=> L-Cysteine + Glycine (R00899, EC 3.4.11.2). Catalysed by aminopeptidase N: LROSL1_0413.
- Glutathione <=> R-S-Glutathione. RX + Glutathione <=> Halide + R-S-Glutathione (R03522, EC 2.5.1.18). Catalysed by glutathione S-transferase: LROSL1_2130.
- R-S-Cysteinylglycine <=> S-Substituted L-cysteine. R-S-Cysteinylglycine + H2O <=> S-Substituted L-cysteine + Glycine (R04951, EC 3.4.11.2). Catalysed by aminopeptidase N: LROSL1_0413.
- Glutathione disulfide <=> Glutathione. 2 Glutathione + NADP+ <=> Glutathione disulfide + NADPH + H+ (R00115, EC 1.8.1.7). Catalysed by glutathione reductase (NADPH): LROSL1_0671.
- Glutathione disulfide <=> Glutathione. Hydrogen peroxide + 2 Glutathione <=> Glutathione disulfide + 2 H2O (R00274, EC 1.11.1.9). Catalysed by glutathione peroxidase: LROSL1_0122.
- Peptide <=> L-Proline. Peptide + H2O <=> L-Proline + Peptide (R00135, EC 3.4.11.5). Catalysed by proline iminopeptidase: LROSL1_0035, LROSL1_2098.
- ITP <=> IMP. ITP + H2O <=> IMP + Diphosphate (R00720, EC 3.6.1.66). Catalysed by XTP/dITP diphosphohydrolase: LROSL1_0324, LROSL1_0994, LROSL1_1738.
- ITP <=> IDP. ATP + IDP <=> ADP + ITP (R00722, EC 2.7.4.6). Catalysed by nucleoside-diphosphate kinase: LROSL1_0616.
- Ethanol <=> Acetaldehyde. Ethanol + NADP+ <=> Acetaldehyde + NADPH + H+ (R00746, EC 1.1.1.2). Catalysed by alcohol dehydrogenase (NADP+): LROSL1_0509.
- Ethanol <=> Acetaldehyde. Ethanol + NAD+ <=> Acetaldehyde + NADH + H+ (R00754, EC 1.1.1.1). Catalysed by alcohol dehydrogenase: LROSL1_0248, LROSL1_0550; acetaldehyde dehydrogenase / alcohol dehydrogenase: LROSL1_2271; alcohol dehydrogenase, propanol-preferring: LROSL1_2287.
- D-Ribose <=> D-Ribose 5-phosphate. ATP + D-Ribose <=> ADP + D-Ribose 5-phosphate (R01051, EC 2.7.1.15). Catalysed by ribokinase: LROSL1_1617.
- ADP-ribose <=> D-Ribose 5-phosphate. ADP-ribose + H2O <=> AMP + D-Ribose 5-phosphate (R01054, EC 3.6.1.13, 3.6.1.-). Catalysed by ADP-ribose diphosphatase: LROSL1_1669.
- Butanal <=> Butanoyl-CoA. Butanal + CoA + NAD+ <=> Butanoyl-CoA + NADH + H+ (R01172, EC 1.2.1.10). Catalysed by acetaldehyde dehydrogenase / alcohol dehydrogenase: LROSL1_2271.
- 5-Methylcytosine <=> Thymine. 5-Methylcytosine + H2O <=> Thymine + Ammonia (R01411, EC 3.5.4.1). Catalysed by cytosine/creatinine deaminase: LROSL1_1649.
- 1,4-beta-D-Xylan <=> D-Xylose. D-Xylose + 1,4-beta-D-Xylan <=> 1,4-beta-D-Xylan + H2O (R01433, EC 3.2.1.37). Catalysed by xylan 1,4-beta-xylosidase: LROSL1_0586.
- D-Xylose <=> D-Xylulose (R01432, EC 5.3.1.5). Catalysed by xylose isomerase: LROSL1_0591.
- Cob(I)alamin <=> Cobamide coenzyme. ATP + Cob(I)alamin <=> Triphosphate + Cobamide coenzyme (R01492, EC 2.5.1.17). Catalysed by cob(I)alamin adenosyltransferase: LROSL1_1554, LROSL1_1562, LROSL1_1611.
- Pyridoxal <=> Pyridoxine. Pyridoxine + NADP+ <=> Pyridoxal + NADPH + H+ (R01708, EC 1.1.1.65). Catalysed by pyridoxine 4-dehydrogenase: LROSL1_1736.
- (S)-Lactaldehyde <=> (S)-Lactate. (S)-Lactaldehyde + NAD+ + H2O <=> (S)-Lactate + NADH + H+ (R01446, EC 1.2.1.22). Catalysed by lactaldehyde dehydrogenase / glycolaldehyde dehydrogenase: LROSL1_2344.
- (S)-Lactaldehyde <=> Methylglyoxal. (S)-Lactaldehyde + NADP+ <=> Methylglyoxal + NADPH + H+ (R02260, EC 1.1.1.283). Catalysed by methylglyoxal/glyoxal reductase: LROSL1_0145, LROSL1_0165, LROSL1_1255.
- (S)-Lactaldehyde <=> Methylglyoxal. (S)-Lactaldehyde + NAD+ <=> Methylglyoxal + NADH + H+ (R10715, EC 1.1.1.6). Catalysed by glycerol dehydrogenase: LROSL1_0646.
- Nicotinamide-beta-riboside <=> Nicotinamide. Nicotinamide-beta-riboside + Orthophosphate <=> Nicotinamide + alpha-D-Ribose 1-phosphate (R02294, EC 2.4.2.1). Catalysed by purine-nucleoside phosphorylase: LROSL1_1640.
- Nicotinamide D-ribonucleotide <=> NAD+. ATP + Nicotinamide D-ribonucleotide <=> Diphosphate + NAD+ (R00137, EC 2.7.7.18). Catalysed by nicotinate-nucleotide adenylyltransferase: LROSL1_1072.
- Propane-1,2-diol <=> Propanal. Propane-1,2-diol <=> Propanal + H2O (R02376, EC 4.2.1.28). Catalysed by propanediol dehydratase large subunit: LROSL1_1573; propanediol dehydratase medium subunit: LROSL1_1572; propanediol dehydratase small subunit: LROSL1_1571.
- Propane-1-ol <=> Propanal. Propane-1-ol + NAD+ <=> Propanal + NADH + H+ (R02377, EC 1.1.1.202). Catalysed by 1,3-propanediol dehydrogenase: LROSL1_0107.
- Deoxyuridine <=> dUMP. ATP + Deoxyuridine <=> ADP + dUMP (R02099, EC 2.7.1.21). Catalysed by thymidine kinase: LROSL1_1822.
- Deoxyuridine <=> Uracil. Deoxyuridine + Orthophosphate <=> Uracil + 2-Deoxy-D-ribose 1-phosphate (R02484, EC 2.4.2.2, 2.4.2.1). Catalysed by pyrimidine-nucleoside phosphorylase: LROSL1_1638; purine-nucleoside phosphorylase: LROSL1_1640.
- (R)-S-Lactoylglutathione <=> Methylglyoxal. (R)-S-Lactoylglutathione <=> Glutathione + Methylglyoxal (R02530, EC 4.4.1.5). Catalysed by lactoylglutathione lyase: LROSL1_1269, LROSL1_1839.
- beta-D-Fructose 6-phosphate <=> alpha-D-Glucose 6-phosphate. alpha-D-Glucose 6-phosphate <=> beta-D-Fructose 6-phosphate (R02740, EC 5.3.1.9). Catalysed by glucose-6-phosphate isomerase: LROSL1_1851.
- 2-Deoxy-D-ribose 1-phosphate <=> 2-Deoxy-D-ribose 5-phosphate (R02749, EC 5.4.2.7). Catalysed by phosphopentomutase: LROSL1_1641.
- 2-Deoxy-D-ribose 5-phosphate <=> D-Glyceraldehyde 3-phosphate. 2-Deoxy-D-ribose 5-phosphate <=> D-Glyceraldehyde 3-phosphate + Acetaldehyde (R01066, EC 4.1.2.4). Catalysed by deoxyribose-phosphate aldolase: LROSL1_1642.
- 2-Deoxy-D-ribose 5-phosphate <=> Deoxyribose. 2-Deoxy-D-ribose 5-phosphate + ADP <=> Deoxyribose + ATP (R02750, EC 2.7.1.15). Catalysed by ribokinase: LROSL1_1617.
- 3-Oxoacyl-[acyl-carrier protein] <=> (3R)-3-Hydroxyacyl-[acyl-carrier protein]. (3R)-3-Hydroxyacyl-[acyl-carrier protein] + NADP+ <=> 3-Oxoacyl-[acyl-carrier protein] + NADPH + H+ (R02767, EC 1.1.1.100). Catalysed by 3-oxoacyl-[acyl-carrier protein] reductase: LROSL1_0019.
- UDP-N-acetylmuramoyl-L-alanine <=> UDP-N-acetylmuramoyl-L-alanyl-D-glutamate. ATP + UDP-N-acetylmuramoyl-L-alanine + D-Glutamate <=> ADP + Orthophosphate + UDP-N-acetylmuramoyl-L-alanyl-D-glutamate (R02783, EC 6.3.2.9). Catalysed by UDP-N-acetylmuramoylalanine--D-glutamate ligase: LROSL1_1682.
- UDP-N-acetylmuramoyl-L-alanyl-gamma-D-glutamyl-L-lysine <=> UDPMurNAc(oyl-L-Ala-D-gamma-Glu-L-Lys-D-Ala-D-Ala). ATP + UDP-N-acetylmuramoyl-L-alanyl-gamma-D-glutamyl-L-lysine + D-Alanyl-D-alanine <=> ADP + Orthophosphate + UDPMurNAc(oyl-L-Ala-D-gamma-Glu-L-Lys-D-Ala-D-Ala) (R04573, EC 6.3.2.10). Catalysed by UDP-N-acetylmuramoyl-tripeptide--D-alanyl-D-alanine ligase: LROSL1_0710.
- UDPMurNAc(oyl-L-Ala-D-gamma-Glu-L-Lys-D-Ala-D-Ala) <=> MurAc(oyl-L-Ala-D-gamma-Glu-L-Lys-D-Ala-D-Ala)-diphospho-undecaprenol. UDPMurNAc(oyl-L-Ala-D-gamma-Glu-L-Lys-D-Ala-D-Ala) + di-trans,poly-cis-Undecaprenyl phosphate <=> UMP + MurAc(oyl-L-Ala-D-gamma-Glu-L-Lys-D-Ala-D-Ala)-diphospho-undecaprenol (R05629, EC 2.7.8.13). Catalysed by phospho-N-acetylmuramoyl-pentapeptide-transferase: LROSL1_1683.
- MurAc(oyl-L-Ala-D-gamma-Glu-L-Lys-D-Ala-D-Ala)-diphospho-undecaprenol <=> Undecaprenyl-diphospho-N-acetylmuramoyl-(N-acetylglucosamine)-L-alanyl-gamma-D-glutamyl-L-lysyl-D-alanyl-D-alanine. MurAc(oyl-L-Ala-D-gamma-Glu-L-Lys-D-Ala-D-Ala)-diphospho-undecaprenol + UDP-N-acetyl-alpha-D-glucosamine <=> Undecaprenyl-diphospho-N-acetylmuramoyl-(N-acetylglucosamine)-L-alanyl-gamma-D-glutamyl-L-lysyl-D-alanyl-D-alanine + UDP (R05662, EC 2.4.1.227). Catalysed by UDP-N-acetylglucosamine--N-acetylmuramyl-(pentapeptide) pyrophosphoryl-undecaprenol N-acetylglucosamine transferase: LROSL1_1681.
- Undecaprenyl-diphospho-N-acetylmuramoyl-(N-acetylglucosamine)-L-alanyl-gamma-D-glutamyl-L-lysyl-D-alanyl-D-alanine <=> Undecaprenyl-diphospho-N-acetylmuramoyl-(N-acetylglucosamine)-L-alanyl-D-isoglutaminyl-L-lysyl-D-alanyl-D-alanine. ATP + Undecaprenyl-diphospho-N-acetylmuramoyl-(N-acetylglucosamine)-L-alanyl-gamma-D-glutamyl-L-lysyl-D-alanyl-D-alanine + Ammonia <=> ADP + Orthophosphate + Undecaprenyl-diphospho-N-acetylmuramoyl-(N-acetylglucosamine)-L-alanyl-D-isoglutaminyl-L-lysyl-D-alanyl-D-alanine (R05030, EC 6.3.5.13). Catalysed by lipid II isoglutaminyl synthase (glutamine-hydrolysing): LROSL1_1824; lipid II isoglutaminyl synthase (glutamine-hydrolysing): LROSL1_1823.
- Undecaprenyl-diphospho-N-acetylmuramoyl-(N-acetylglucosamine)-L-alanyl-gamma-D-glutamyl-L-lysyl-D-alanyl-D-alanine <=> Undecaprenyl-diphospho-N-acetylmuramoyl-(N-acetylglucosamine)-L-alanyl-gamma-D-glutamyl-L-lysyl-(L-alanyl)-D-alanyl-D-alanine. L-Alanyl-tRNA + Undecaprenyl-diphospho-N-acetylmuramoyl-(N-acetylglucosamine)-L-alanyl-gamma-D-glutamyl-L-lysyl-D-alanyl-D-alanine <=> tRNA(Ala) + Undecaprenyl-diphospho-N-acetylmuramoyl-(N-acetylglucosamine)-L-alanyl-gamma-D-glutamyl-L-lysyl-(L-alanyl)-D-alanyl-D-alanine (R08779, EC 2.3.2.10). Catalysed by serine/alanine adding enzyme: LROSL1_1092.
- Undecaprenyl-diphospho-N-acetylmuramoyl-(N-acetylglucosamine)-L-alanyl-gamma-D-glutamyl-L-lysyl-(L-alanyl)-D-alanyl-D-alanine <=> Undecaprenyl-diphospho-N-acetylmuramoyl-(N-acetylglucosamine)-L-alanyl-gamma-D-glutamyl-L-lysyl-(L-alanyl-L-alanyl)-D-alanyl-D-alanine. L-Alanyl-tRNA + Undecaprenyl-diphospho-N-acetylmuramoyl-(N-acetylglucosamine)-L-alanyl-gamma-D-glutamyl-L-lysyl-(L-alanyl)-D-alanyl-D-alanine <=> tRNA(Ala) + Undecaprenyl-diphospho-N-acetylmuramoyl-(N-acetylglucosamine)-L-alanyl-gamma-D-glutamyl-L-lysyl-(L-alanyl-L-alanyl)-D-alanyl-D-alanine (R08780, EC 2.3.2.-). Catalysed by alanine adding enzyme: LROSL1_0108, LROSL1_0951, LROSL1_2143, LROSL1_2356.
- XTP <=> Xanthosine 5'-phosphate. XTP + H2O <=> Xanthosine 5'-phosphate + Diphosphate (R02720, EC 3.6.1.66). Catalysed by XTP/dITP diphosphohydrolase: LROSL1_0324, LROSL1_0994, LROSL1_1738.
- Pantetheine <=> Pantetheine 4'-phosphate. ATP + Pantetheine <=> ADP + Pantetheine 4'-phosphate (R02971, EC 2.7.1.33). Catalysed by type I pantothenate kinase: LROSL1_1627, LROSL1_2033.
- 3-Mercaptolactate <=> Mercaptopyruvate. 3-Mercaptolactate + NAD+ <=> Mercaptopyruvate + NADH + H+ (R03104, EC 1.1.1.27). Catalysed by L-lactate dehydrogenase: LROSL1_0171, LROSL1_0718.
- UDP-N-acetylmuramoyl-L-alanine <=> UDP-N-acetylmuramate. ATP + UDP-N-acetylmuramate + L-Alanine <=> ADP + Orthophosphate + UDP-N-acetylmuramoyl-L-alanine (R03193, EC 6.3.2.8). Catalysed by UDP-N-acetylmuramate--alanine ligase: LROSL1_1039.
- 2-Carboxy-2,5-dihydro-5-oxofuran-2-acetate <=> 2-Oxo-2,3-dihydrofuran-5-acetate. 2-Carboxy-2,5-dihydro-5-oxofuran-2-acetate <=> 2-Oxo-2,3-dihydrofuran-5-acetate + CO2 (R03470, EC 4.1.1.44). Catalysed by 4-carboxymuconolactone decarboxylase: LROSL1_0641, LROSL1_2445.
- 2',3'-Cyclic AMP <=> 3'-AMP. 2',3'-Cyclic AMP + H2O <=> 3'-AMP (R03537, EC 3.1.4.16). Catalysed by 2',3'-cyclic-nucleotide 2'-phosphodiesterase / 3'-nucleotidase: LROSL1_2397.
- 3'-AMP <=> Adenosine. 3'-AMP + H2O <=> Adenosine + Orthophosphate (R01562, EC 3.1.3.6). Catalysed by 2',3'-cyclic-nucleotide 2'-phosphodiesterase / 3'-nucleotidase: LROSL1_2397.
- 2',3'-Cyclic UMP <=> 3'-UMP. 2',3'-Cyclic UMP + H2O <=> 3'-UMP (R03538, EC 3.1.4.16). Catalysed by 2',3'-cyclic-nucleotide 2'-phosphodiesterase / 3'-nucleotidase: LROSL1_2397.
- 3'-UMP <=> Uridine. 3'-UMP + H2O <=> Uridine + Orthophosphate (R01877, EC 3.1.3.6). Catalysed by 2',3'-cyclic-nucleotide 2'-phosphodiesterase / 3'-nucleotidase: LROSL1_2397.
- Carbamate <=> Carbamoyl phosphate. ATP + Carbamate <=> ADP + Carbamoyl phosphate (R01395, EC 2.7.2.2, 6.3.5.5). Catalysed by carbamate kinase: LROSL1_1511, LROSL1_1532; carbamoyl-phosphate synthase large subunit: LROSL1_0099, LROSL1_1250; carbamoyl-phosphate synthase small subunit: LROSL1_0098, LROSL1_1249.
- L-Selenocysteine <=> L-Alanine + Hydrogen selenide. L-Selenocysteine + Reduced acceptor <=> Hydrogen selenide + L-Alanine + Acceptor (R03599, EC 4.4.1.16). Catalysed by cysteine desulfurase / selenocysteine lyase: LROSL1_2513.
- Phylloquinone <=> Phylloquinol. Phylloquinone + NADH + H+ <=> Phylloquinol + NAD+ (R03816, EC 1.6.5.2). Catalysed by NAD(P)H dehydrogenase (quinone): LROSL1_0538.
- Glutaminyl-tRNA <=> L-Glutamyl-tRNA(Gln). Glutaminyl-tRNA + L-Glutamate + Orthophosphate + ADP <=> L-Glutamyl-tRNA(Gln) + L-Glutamine + ATP + H2O (R03905, EC 6.3.5.7). Catalysed by aspartyl-tRNA(Asn)/glutamyl-tRNA(Gln) amidotransferase subunit A: LROSL1_0858; aspartyl-tRNA(Asn)/glutamyl-tRNA(Gln) amidotransferase subunit B: LROSL1_0859; aspartyl-tRNA(Asn)/glutamyl-tRNA(Gln) amidotransferase subunit C: LROSL1_0857.
- L-Glutamyl-tRNA(Gln) <=> L-Glutamate. ATP + L-Glutamate + tRNA(Gln) <=> AMP + Diphosphate + L-Glutamyl-tRNA(Gln) (R03651, EC 6.1.1.24). Catalysed by nondiscriminating glutamyl-tRNA synthetase: LROSL1_2008.
- 2',3'-Cyclic CMP <=> 3'-CMP. 2',3'-Cyclic CMP + H2O <=> 3'-CMP (R03929, EC 3.1.4.16). Catalysed by 2',3'-cyclic-nucleotide 2'-phosphodiesterase / 3'-nucleotidase: LROSL1_2397.
- 3'-CMP <=> Cytidine. 3'-CMP + H2O <=> Cytidine + Orthophosphate (R02370, EC 3.1.3.6). Catalysed by 2',3'-cyclic-nucleotide 2'-phosphodiesterase / 3'-nucleotidase: LROSL1_2397.
- Globoside <=> alpha-D-Galactosyl-(1->4)-beta-D-galactosyl-(1->4)-beta-D-glucosyl-(1<->1)-ceramide. alpha-D-Galactosyl-(1->4)-beta-D-galactosyl-(1->4)-beta-D-glucosyl-(1<->1)-ceramide + N-Acetyl-D-galactosamine <=> Globoside + H2O (R04184, EC 3.2.1.52). Catalysed by hexosaminidase: LROSL1_0371.
- alpha-D-Galactosyl-(1->4)-beta-D-galactosyl-(1->4)-beta-D-glucosyl-(1<->1)-ceramide <=> Lactosylceramide. alpha-D-Galactosyl-(1->4)-beta-D-galactosyl-(1->4)-beta-D-glucosyl-(1<->1)-ceramide + H2O <=> D-Galactose + Lactosylceramide (R03618, EC 3.2.1.22). Catalysed by alpha-galactosidase: LROSL1_2091.
- 4-Hydroxyphenylethanol <=> 4-Hydroxyphenylacetaldehyde. 4-Hydroxyphenylethanol + NAD+ <=> 4-Hydroxyphenylacetaldehyde + NADH + H+ (R04304, EC 1.1.1.90). Catalysed by aryl-alcohol dehydrogenase: LROSL1_2345, LROSL1_2347.
- N-Acetyl-D-galactosaminyl-(N-acetylneuraminyl)-D-galactosyl-D-glucosylceramide <=> GM3. N-Acetyl-D-galactosaminyl-(N-acetylneuraminyl)-D-galactosyl-D-glucosylceramide + H2O <=> GM3 + N-Acetyl-D-galactosamine (R04586, EC 3.2.1.52). Catalysed by hexosaminidase: LROSL1_0371.
- L-Selenocystathionine <=> Selenohomocysteine. L-Selenocystathionine + H2O <=> Selenohomocysteine + Ammonia + Pyruvate (R04941, EC 4.4.1.13). Catalysed by cysteine-S-conjugate beta-lyase: LROSL1_1001.
- Selenohomocysteine <=> L-Selenomethionine. Selenohomocysteine + 5-Methyltetrahydropteroyltri-L-glutamate <=> L-Selenomethionine + Tetrahydropteroyltri-L-glutamate (R09365, EC 2.1.1.13, 2.1.1.14). Catalysed by 5-methyltetrahydropteroyltriglutamate--homocysteine methyltransferase: LROSL1_0862; methionine synthase / methylenetetrahydrofolate reductase (NADH): LROSL1_0863.
- L-Selenomethionine <=> Selenomethionyl-tRNA(Met). ATP + L-Selenomethionine + tRNA(Met) <=> AMP + Diphosphate + Selenomethionyl-tRNA(Met) (R04773, EC 6.1.1.10). Catalysed by methionyl-tRNA synthetase: LROSL1_0682.
- GA2 <=> Lactosylceramide. GA2 + H2O <=> Lactosylceramide + N-Acetyl-D-galactosamine (R03492, EC 3.2.1.52). Catalysed by hexosaminidase: LROSL1_0371.
- 2',3'-Cyclic GMP <=> Guanosine 3'-phosphate. 2',3'-Cyclic GMP + H2O <=> Guanosine 3'-phosphate (R05135, EC 3.1.4.16). Catalysed by 2',3'-cyclic-nucleotide 2'-phosphodiesterase / 3'-nucleotidase: LROSL1_2397.
- Guanosine 3'-phosphate <=> Guanosine. Guanosine 3'-phosphate + H2O <=> Guanosine + Orthophosphate (R02148, EC 3.1.3.6). Catalysed by 2',3'-cyclic-nucleotide 2'-phosphodiesterase / 3'-nucleotidase: LROSL1_2397.
- trans-3-Chloroallyl aldehyde <=> trans-3-Chloro-2-propene-1-ol. trans-3-Chloro-2-propene-1-ol + NAD+ <=> trans-3-Chloroallyl aldehyde + NADH + H+ (R05233, EC 1.1.1.1). Catalysed by alcohol dehydrogenase: LROSL1_0248, LROSL1_0550; acetaldehyde dehydrogenase / alcohol dehydrogenase: LROSL1_2271; alcohol dehydrogenase, propanol-preferring: LROSL1_2287.
- cis-3-Chloroallyl aldehyde <=> cis-3-Chloro-2-propene-1-ol. cis-3-Chloro-2-propene-1-ol + NAD+ <=> cis-3-Chloroallyl aldehyde + NADH + H+ (R05234, EC 1.1.1.1). Catalysed by alcohol dehydrogenase: LROSL1_0248, LROSL1_0550; acetaldehyde dehydrogenase / alcohol dehydrogenase: LROSL1_2271; alcohol dehydrogenase, propanol-preferring: LROSL1_2287.
- Chloroacetic acid <=> Glycolate. Chloroacetic acid + H2O <=> Glycolate + Hydrochloric acid (R05287, EC 3.8.1.2). Catalysed by 2-haloacid dehalogenase: LROSL1_0323.
- 4-Chlorocatechol <=> 5-Chloro-2-hydroxymuconic semialdehyde. 4-Chlorocatechol + Oxygen <=> 5-Chloro-2-hydroxymuconic semialdehyde (R05406, EC 1.13.11.2). Catalysed by catechol 2,3-dioxygenase: LROSL1_0380.
- Cobalt-precorrin 3 <=> Cobalt-precorrin 4. Cobalt-precorrin 3 + S-Adenosyl-L-methionine <=> Cobalt-precorrin 4 + S-Adenosyl-L-homocysteine (R05809, EC 2.1.1.131). Catalysed by precorrin-3B C17-methyltransferase / cobalt-factor III methyltransferase: LROSL1_1600.
- (R)-Lipoate <=> Lipoyl-AMP. ATP + (R)-Lipoate <=> Diphosphate + Lipoyl-AMP (R07770, EC 6.3.1.20). Catalysed by lipoate---protein ligase: LROSL1_0457, LROSL1_2238.
- 1D-chiro-Inositol <=> 1-Keto-D-chiro-inositol. 1D-chiro-Inositol + NAD+ <=> 1-Keto-D-chiro-inositol + NADH + H+ (R09951, EC 1.1.1.369). Catalysed by myo-inositol 2-dehydrogenase / D-chiro-inositol 1-dehydrogenase: LROSL1_0250, LROSL1_0252, LROSL1_0254, LROSL1_0255.
- Linamarin <=> Acetone cyanohydrin. Linamarin + H2O <=> Acetone cyanohydrin + beta-D-Glucose (R10040, EC 3.2.1.21). Catalysed by beta-glucosidase: LROSL1_1272.
- Propane-1,2-diol <=> Hydroxyacetone. Propane-1,2-diol + NAD+ <=> Hydroxyacetone + NADH + H+ (R10717, EC 1.1.1.6). Catalysed by glycerol dehydrogenase: LROSL1_0646.
- (S)-2-Aminobutanoate <=> gamma-L-Glutamyl-L-2-aminobutyrate. ATP + L-Glutamate + (S)-2-Aminobutanoate <=> ADP + Orthophosphate + gamma-L-Glutamyl-L-2-aminobutyrate (R10993, EC 6.3.2.2). Catalysed by glutamate---cysteine ligase: LROSL1_1261.
- (R)-Lipoate <=> Enzyme N6-(lipoyl)lysine. ATP + (R)-Lipoate + [Lipoyl-carrier protein]-L-lysine <=> Protein N6-(lipoyl)lysine + AMP + Diphosphate (R11143, EC 6.3.1.20). Catalysed by lipoate---protein ligase: LROSL1_0457, LROSL1_2238.
- Isomaltose <=> D-Glucose. Isomaltose + H2O <=> alpha-D-Glucose + D-Glucose (R01718, EC 3.2.1.10). Catalysed by oligo-1,6-glucosidase: LROSL1_0148.
- Acyl-[acyl-carrier protein] <=> Acyl phosphate. Acyl-[acyl-carrier protein] + Orthophosphate <=> Acyl phosphate + Acyl-carrier protein (R12240, EC 2.3.1.274). Catalysed by phosphate acyltransferase: LROSL1_1145.
- (R)-Lipoate <=> Lipoylprotein. ATP + (R)-Lipoate + Glycine cleavage system H <=> Lipoylprotein + AMP + Diphosphate (R12433, EC 6.3.1.20). Catalysed by lipoate---protein ligase: LROSL1_0457, LROSL1_2238.
- Dihydrolipoate <=> Dihydrolipoyl-AMP. ATP + Dihydrolipoate <=> Dihydrolipoyl-AMP + Diphosphate (R12434). Catalysed by lipoate---protein ligase: LROSL1_0457, LROSL1_2238.
- Daidzin <=> Daidzein. Daidzin + H2O <=> Daidzein + beta-D-Glucose (R13051, EC 3.2.1.21). Catalysed by beta-glucosidase: LROSL1_1272.

[Other genes on the map]
- LROSL1_0230: proton-efflux P-type ATPase [K01535; EC 7.1.2.1]
- LROSL1_1816: ATP synthase A chain [K02108]
- LROSL1_1812: ATP synthase alpha chain [K02111; EC 7.1.2.2, 7.2.2.1]
- LROSL1_1810: ATP synthase beta chain [K02112; EC 7.1.2.2, 7.2.2.1]
- LROSL1_1811: ATP synthase gamma chain [K02115]
- LROSL1_1863: Glucosamine-6-phosphate deaminase [K02564; EC 3.5.99.6]
- LROSL1_0958: NADH dehydrogenase [K03885; EC 1.6.5.9]
- LROSL1_2398: NADH dehydrogenase [K03885; EC 1.6.5.9]
- LROSL1_1236: Multimodular transpeptidase-transglycosylase [K05366; EC 2.4.99.28, 3.4.16.4]
- LROSL1_0961: D-alanyl-D-alanine carboxypeptidase [K07258; EC 3.4.16.4]
- LROSL1_1684: Cell division protein FtsI (Peptidoglycan synthetase) [K08724]
- LROSL1_1021: Multimodular transpeptidase-transglycosylase [K12555; EC 2.4.99.28, 3.4.16.4]
- LROSL1_1095: Cell division protein FtsI (Peptidoglycan synthetase) [K21465]
- LROSL1_0287: decarboxylase putative [K22330; EC 4.1.1.25]

This pathway is Metabolic pathways - Furfurilactobacillus rossiae.
KEGG pathway lros01100

[Modules complete in this genome]
- Cysteine biosynthesis, serine => cysteine (M00021)
- Riboflavin biosynthesis, plants and bacteria, GTP => riboflavin/FMN/FAD (M00125)
- C10-C20 isoprenoid biosynthesis, bacteria (M00364)
- Adenine ribonucleotide biosynthesis, IMP => ADP,ATP (M00049)
- Guanine ribonucleotide biosynthesis, IMP => GDP,GTP (M00050)
- Pyrimidine ribonucleotide biosynthesis, UMP => UDP/UTP,CDP/CTP (M00052)
- Deoxyribonucleotide biosynthesis, ADP/GDP/CDP/UDP => dATP/dGTP/dCTP/dUTP (M00053)
- C1-unit interconversion, prokaryotes (M00140)
- Glycolysis, core module involving three-carbon compounds (M00002)
- Pentose phosphate pathway (Pentose phosphate cycle) (M00004)
- PRPP biosynthesis, ribose-5P => PRPP (M00005)
- Pentose phosphate pathway, oxidative phase, glucose-6P => ribulose-5P (M00006)
- Pentose phosphate pathway, non-oxidative phase, fructose-6P => ribose-5P (M00007)
- Coenzyme A biosynthesis, pantothenate => CoA (M00120)
- UDP-Glc biosynthesis, Glc => UDP-Glc (M00549)
- Galactose degradation, Leloir pathway, galactose => alpha-D-glucose-1P (M00632)
- UDP-Gal biosynthesis, Gal => UDP-Gal (M00554)
- F-type ATPase, prokaryotes and chloroplasts (M00157)
- Phosphate acetyltransferase-acetate kinase pathway, acetyl-CoA => acetate (M00579)
- Pyruvate oxidation, pyruvate => acetyl-CoA (M00307)
- Pyrimidine deoxyribonucleotide biosynthesis, UDP => dTTP (M00938)
- UDP-GlcNAc biosynthesis, prokaryotes, Fru-6P => UDP-GlcNAc (M00909)
- Thiamine salvage pathway, HMP/HET => TMP (M00899)
- Cobalamin biosynthesis, anaerobic, uroporphyrinogen III => sirohydrochlorin => cobyrinate a,c-diamide (M00924)
- UDP-MurNAc biosynthesis, Fru-6P => UDP-MurNAc (M00995)
- UDP-Galf biosynthesis, UDP-Glc => UDP-Galf (M01004)
